A KEGG organism pathway
Organism: Bibersteinia trehalosi USDA-ARS-USMARC-188 (Prokaryotes > Bacteria > other Gammaproteobacteria > Bibersteinia)
The steps and any description are KEGG's general ones. This genome's genes are matched to them by orthology.

## Reactions
* L-Glutamate => L-Glutamyl 5-phosphate. ATP + L-Glutamate <=> ADP + L-Glutamyl 5-phosphate (R00239, EC 2.7.2.11). Catalysed by glutamate 5-kinase: F542_10460.
* L-Glutamyl 5-phosphate => L-Glutamate 5-semialdehyde. L-Glutamate 5-semialdehyde + Orthophosphate + NADP+ <=> L-Glutamyl 5-phosphate + NADPH + H+ (R03313, EC 1.2.1.41). Catalysed by glutamate-5-semialdehyde dehydrogenase: F542_19130.

The pathway described above: Carbapenem biosynthesis - Bibersteinia trehalosi USDA-ARS-USMARC-188
KEGG pathway btre00332
Class: Metabolism > Biosynthesis of other secondary metabolites

Carbapenems are broad-spectrum beta-lactam antibiotics, which are often considered as the antibiotics of last resort. A naturally occurring carbapenem, thienamycin, was first discovered in Streptomyces cattleya. This diagram shows how a simple carbapenem, carbapenem-3-carboxylate, is synthesized from malonyl-CoA and pyrroline-5-carboxylate. For structurally complex carbapenems, such as thienamycin, olivanic acid, epi-thienamycin and carbapenems of the OA-6129 group, uncertainty remains about the mechanism and timing for the inversion of the C-5 carbapenam bridgehead, the desaturation of the C-2/C-3 bond and the attachment of the C-2 and C-6 side chains.
